# Nucleotide metabolism - Allobosea sp. RAC05
KEGG pathway bos01232
Organism: Allobosea sp. RAC05 (Prokaryotes > Bacteria > Alphaproteobacteria > Allobosea)
The steps and any description are KEGG's general ones. This genome's genes are matched to them by orthology.
Class: Pathway map

[Guanine ribonucleotide biosynthesis, IMP => GDP,GTP (module M00050, complete in this genome)]
1) IMP => Xanthosine 5'-phosphate. IMP + NAD+ + H2O <=> Xanthosine 5'-phosphate + NADH + H+ (R01130, EC 1.1.1.205). Catalysed by IMP dehydrogenase: guaB (BSY19_3022).
2) Xanthosine 5'-phosphate => GMP. ATP + Xanthosine 5'-phosphate + Ammonia <=> AMP + Diphosphate + GMP (R01230, EC 6.3.5.2). Catalysed by GMP synthase (glutamine-hydrolysing): BSY19_13, guaA (BSY19_2836), BSY19_4296. Alternatively: ATP + Xanthosine 5'-phosphate + L-Glutamine + H2O <=> AMP + Diphosphate + GMP + L-Glutamate (R01231, EC 6.3.5.2). Catalysed by GMP synthase (glutamine-hydrolysing): BSY19_13, guaA, BSY19_4296.
3) GMP <=> GDP. ATP + GMP <=> ADP + GDP (R00332, EC 2.7.4.8). Catalysed by guanylate kinase: gmk (BSY19_2510), gmk (BSY19_5034).
4) GDP <=> GTP. ATP + GDP <=> ADP + GTP (R00330, EC 2.7.4.6). Catalysed by nucleoside-diphosphate kinase: BSY19_2633, BSY19_5308.

[Pyrimidine ribonucleotide biosynthesis, UMP => UDP/UTP,CDP/CTP (module M00052, complete in this genome)]
1) UMP <=> UDP. ATP + UMP <=> ADP + UDP (R00158, EC 2.7.4.22). Catalysed by uridylate kinase: pyrH (BSY19_2537).
2) UDP <=> UTP. ATP + UDP <=> ADP + UTP (R00156, EC 2.7.4.6). Catalysed by nucleoside-diphosphate kinase: BSY19_2633, BSY19_5308.
3) UTP => CTP. ATP + UTP + Ammonia <=> ADP + Orthophosphate + CTP (R00571, EC 6.3.4.2). Catalysed by CTP synthase: pyrG (BSY19_2921), pyrG (BSY19_5407). Alternatively: ATP + UTP + L-Glutamine + H2O <=> ADP + Orthophosphate + CTP + L-Glutamate (R00573, EC 6.3.4.2). Catalysed by CTP synthase: pyrG.
4) CTP <=> CDP. ATP + CDP <=> ADP + CTP (R00570, EC 2.7.4.6). Catalysed by nucleoside-diphosphate kinase: BSY19_2633, BSY19_5308.

[Adenine ribonucleotide degradation, AMP => Urate (module M00958, complete in this genome)]
1) AMP => IMP. Reaction R00181. No gene is listed for this step.
2) IMP => Inosine. IMP + H2O <=> Inosine + Orthophosphate (R01126, EC 3.1.3.5). Catalysed by 5'/3'-nucleotidase: surE (BSY19_3062); 5'-nucleotidase / UDP-sugar diphosphatase: BSY19_83.
3) From the substrate of step 1: AMP => Adenosine. AMP + H2O <=> Adenosine + Orthophosphate (R00183, EC 3.1.3.5). Catalysed by 5'/3'-nucleotidase: surE; 5'-nucleotidase / UDP-sugar diphosphatase: BSY19_83.
4) Adenosine => Inosine. Adenosine + H2O <=> Inosine + Ammonia (R01560, EC 3.5.4.4). Catalysed by purine-nucleoside/S-methyl-5'-thioadenosine phosphorylase / adenosine deaminase: BSY19_3760.
5) Inosine <=> Hypoxanthine. Inosine + Orthophosphate <=> Hypoxanthine + alpha-D-Ribose 1-phosphate (R01863, EC 2.4.2.1). Catalysed by purine-nucleoside phosphorylase: BSY19_568; purine-nucleoside/S-methyl-5'-thioadenosine phosphorylase / adenosine deaminase: BSY19_3760.
6) Hypoxanthine => Xanthine. Hypoxanthine + NAD+ + H2O <=> Xanthine + NADH + H+ (R01768, EC 1.17.1.4). Catalysed by xanthine dehydrogenase small subunit: xdhA (BSY19_1803); xanthine dehydrogenase large subunit: xdhB (BSY19_1802).
7) Xanthine => Urate. Xanthine + NAD+ + H2O <=> Urate + NADH + H+ (R02103, EC 1.17.1.4). Catalysed by xanthine dehydrogenase small subunit: xdhA; xanthine dehydrogenase large subunit: xdhB.

[Adenine ribonucleotide biosynthesis, IMP => ADP,ATP (module M00049, complete in this genome)]
1) IMP => N6-(1,2-Dicarboxyethyl)-AMP. GTP + IMP + L-Aspartate <=> GDP + Orthophosphate + N6-(1,2-Dicarboxyethyl)-AMP (R01135, EC 6.3.4.4). Catalysed by adenylosuccinate synthase: purA (BSY19_4291).
2) N6-(1,2-Dicarboxyethyl)-AMP => AMP. N6-(1,2-Dicarboxyethyl)-AMP <=> Fumarate + AMP (R01083, EC 4.3.2.2). Catalysed by adenylosuccinate lyase: purB (BSY19_3333).
3) AMP <=> ADP. ATP + AMP <=> 2 ADP (R00127, EC 2.7.4.3). Catalysed by adenylate kinase: BSY19_3135, BSY19_5317.
4) ADP <=> ATP. ATP + NDP <=> ADP + Nucleoside triphosphate (R00331, EC 2.7.4.6). Catalysed by nucleoside-diphosphate kinase: BSY19_2633, BSY19_5308.

[Guanine ribonucleotide degradation, GMP => Urate (module M00959, complete in this genome)]
1) GMP => Guanosine. GMP + H2O <=> Guanosine + Orthophosphate (R01227, EC 3.1.3.5). Catalysed by 5'/3'-nucleotidase: surE; 5'-nucleotidase / UDP-sugar diphosphatase: BSY19_83.
2) Guanosine <=> Guanine. Guanosine + Orthophosphate <=> Guanine + alpha-D-Ribose 1-phosphate (R02147, EC 2.4.2.1). Catalysed by purine-nucleoside phosphorylase: BSY19_568; purine-nucleoside/S-methyl-5'-thioadenosine phosphorylase / adenosine deaminase: BSY19_3760.
3) Guanine => Xanthine. Guanine + H2O <=> Xanthine + Ammonia (R01676, EC 3.5.4.3). Catalysed by guanine deaminase: guaD (BSY19_1804).
4) Xanthine => Urate. Reaction R02103 (xdhA, xdhB), as in step 7 of module M00958.

[Deoxyribonucleotide biosynthesis, ADP/GDP/CDP/UDP => dATP/dGTP/dCTP/dUTP (module M00053, partly present)]
1) ADP => dADP. dADP + Thioredoxin disulfide + H2O <=> Thioredoxin + ADP (R02017, EC 1.17.4.1). Catalysed by ribonucleoside-diphosphate reductase alpha chain: BSY19_2787, BSY19_5017.
2) dADP <=> dATP. ATP + dADP <=> ADP + dATP (R01137, EC 2.7.4.6). Catalysed by nucleoside-diphosphate kinase: BSY19_2633, BSY19_5308.
3) New starting compound: GDP => dGDP. dGDP + Thioredoxin disulfide + H2O <=> GDP + Thioredoxin (R02019, EC 1.17.4.1). Catalysed by ribonucleoside-diphosphate reductase alpha chain: BSY19_2787, BSY19_5017.
4) dGDP <=> dGTP. ATP + dGDP <=> ADP + dGTP (R01857, EC 2.7.4.6). Catalysed by nucleoside-diphosphate kinase: BSY19_2633, BSY19_5308.
5) New starting compound: CDP => dCDP. dCDP + Thioredoxin disulfide + H2O <=> Thioredoxin + CDP (R02024, EC 1.17.4.1). Catalysed by ribonucleoside-diphosphate reductase alpha chain: BSY19_2787, BSY19_5017.
6) dCDP <=> dCTP. ATP + dCDP <=> ADP + dCTP (R02326, EC 2.7.4.6). Catalysed by nucleoside-diphosphate kinase: BSY19_2633, BSY19_5308.
7) New starting compound: UDP <=> dUDP. dUDP + Thioredoxin disulfide + H2O <=> Thioredoxin + UDP (R02018, EC 1.17.4.1). Catalysed by ribonucleoside-diphosphate reductase alpha chain: BSY19_2787, BSY19_5017.
8) dUDP <=> dUTP. ATP + dUDP <=> ADP + dUTP (R02331, EC 2.7.4.6). Catalysed by nucleoside-diphosphate kinase: BSY19_2633, BSY19_5308.

[Pyrimidine deoxyribonucleotide biosynthesis, UDP => dTTP (module M00938, partly present)]
1) UDP <=> dUDP. Reaction R02018 (BSY19_2787, BSY19_5017), as in step 7 of module M00053.
2) dUDP <=> dUTP. Reaction R02331 (BSY19_2633, BSY19_5308), as in step 8 of module M00053.
3) dUTP => dUMP. dUTP + H2O <=> dUMP + Diphosphate (R02100, EC 3.6.1.23). Catalysed by dUTP diphosphatase: BSY19_5043, dut (BSY19_535).
4) dUMP => dTMP. dUMP + 5,10-Methylenetetrahydrofolate <=> Dihydrofolate + dTMP (R02101, EC 2.1.1.45). Catalysed by thymidylate synthase: thyA (BSY19_3494), thyA (BSY19_5101).
5) dTMP => dTDP. ATP + dTMP <=> ADP + dTDP (R02094, EC 2.7.4.9). Catalysed by dTMP kinase: tmk (BSY19_2847), tmk (BSY19_5255).
6) dTDP <=> dTTP. ATP + dTDP <=> ADP + dTTP (R02093, EC 2.7.4.6). Catalysed by nucleoside-diphosphate kinase: BSY19_2633, BSY19_5308.

[Further reactions]
AMP => Adenine. AMP + H2O <=> Adenine + D-Ribose 5-phosphate (R00182, EC 3.2.2.4). Catalysed by AMP nucleosidase: amn (BSY19_396).
Adenine <=> AMP. AMP + Diphosphate <=> Adenine + 5-Phospho-alpha-D-ribose 1-diphosphate (R00190, EC 2.4.2.7). Catalysed by adenine phosphoribosyltransferase: BSY19_2973, apt (BSY19_3807).
Adenine => Hypoxanthine. Adenine + H2O <=> Hypoxanthine + Ammonia (R01244, EC 3.5.4.2). Catalysed by adenine deaminase: ade (BSY19_2615).
Hypoxanthine => IMP. IMP + Diphosphate <=> Hypoxanthine + 5-Phospho-alpha-D-ribose 1-diphosphate (R01132, EC 2.4.2.8). Catalysed by hypoxanthine phosphoribosyltransferase: hpt (BSY19_4676).
GMP => IMP. IMP + Ammonia + NADP+ <=> GMP + NADPH + H+ (R01134, EC 1.7.1.7). Catalysed by GMP reductase: BSY19_352.
dGTP => Deoxyguanosine. dGTP + H2O <=> Deoxyguanosine + Triphosphate (R01856, EC 3.1.5.1). Catalysed by dGTPase: dgt (BSY19_3074), dgt (BSY19_5031).
dGMP => Deoxyguanosine. dGMP + H2O <=> Deoxyguanosine + Orthophosphate (R01968, EC 3.1.3.5, 3.1.3.89). Catalysed by 5'/3'-nucleotidase: surE; 5'-nucleotidase: BSY19_4093; 5'-nucleotidase / UDP-sugar diphosphatase: BSY19_83.
Deoxyguanosine <=> Guanine. Deoxyguanosine + Orthophosphate <=> Guanine + 2-Deoxy-D-ribose 1-phosphate (R01969, EC 2.4.2.1). Catalysed by purine-nucleoside phosphorylase: BSY19_568.
Guanine => GMP. GMP + Diphosphate <=> Guanine + 5-Phospho-alpha-D-ribose 1-diphosphate (R01229, EC 2.4.2.8). Catalysed by hypoxanthine phosphoribosyltransferase: hpt.
dGMP <=> dGDP. ATP + dGMP <=> ADP + dGDP (R02090, EC 2.7.4.8). Catalysed by guanylate kinase: gmk.
Cytosine => Uracil. Cytosine + H2O <=> Uracil + Ammonia (R00974, EC 3.5.4.1). Catalysed by cytosine/creatinine deaminase: BSY19_2566, BSY19_4229.
Uracil => UMP. UMP + Diphosphate <=> Uracil + 5-Phospho-alpha-D-ribose 1-diphosphate (R00966, EC 2.4.2.9). Catalysed by uracil phosphoribosyltransferase: upp (BSY19_1604).
UMP => Uridine. UMP + H2O <=> Uridine + Orthophosphate (R00963, EC 3.1.3.5). Catalysed by 5'/3'-nucleotidase: surE; 5'-nucleotidase / UDP-sugar diphosphatase: BSY19_83.
CMP => Cytidine. CMP + H2O <=> Cytidine + Orthophosphate (R00511, EC 3.1.3.5). Catalysed by 5'/3'-nucleotidase: surE; 5'-nucleotidase / UDP-sugar diphosphatase: BSY19_83.
CMP <=> CDP. ATP + CMP <=> ADP + CDP (R00512, EC 2.7.4.25). Catalysed by CMP/dCMP kinase: cmk (BSY19_464).
Cytidine => Uridine. Cytidine + H2O <=> Uridine + Ammonia (R01878, EC 3.5.4.5). Catalysed by cytidine deaminase: cdd (BSY19_569).
dUMP => dUDP. ATP + dUMP <=> ADP + dUDP (R02098, EC 2.7.4.9). Catalysed by dTMP kinase: tmk.
dUMP => Deoxyuridine. dUMP + H2O <=> Deoxyuridine + Orthophosphate (R02102, EC 3.1.3.5, 3.1.3.89). Catalysed by 5'/3'-nucleotidase: surE; 5'-nucleotidase: BSY19_4093; 5'-nucleotidase / UDP-sugar diphosphatase: BSY19_83.
Deoxyuridine => dUMP. ATP + Deoxyuridine <=> ADP + dUMP (R02099, EC 2.7.1.21). Catalysed by thymidine kinase: BSY19_4698.
dCMP => Deoxycytidine. dCMP + H2O <=> Deoxycytidine + Orthophosphate (R01664, EC 3.1.3.5, 3.1.3.89). Catalysed by 5'/3'-nucleotidase: surE; 5'-nucleotidase: BSY19_4093; 5'-nucleotidase / UDP-sugar diphosphatase: BSY19_83.
dCMP <=> dCDP. ATP + dCMP <=> ADP + dCDP (R01665, EC 2.7.4.25). Catalysed by CMP/dCMP kinase: cmk.
Deoxycytidine => Deoxyuridine. Deoxycytidine + H2O <=> Deoxyuridine + Ammonia (R02485, EC 3.5.4.5). Catalysed by cytidine deaminase: cdd.
dCTP => dUTP. dCTP + H2O <=> dUTP + Ammonia (R02325, EC 3.5.4.13). Catalysed by dCTP deaminase: BSY19_364, BSY19_5336.
dTMP => Thymidine. dTMP + H2O <=> Thymidine + Orthophosphate (R01569, EC 3.1.3.5, 3.1.3.89). Catalysed by 5'/3'-nucleotidase: surE; 5'-nucleotidase: BSY19_4093; 5'-nucleotidase / UDP-sugar diphosphatase: BSY19_83.
Thymidine => dTMP. ATP + Thymidine <=> ADP + dTMP (R01567, EC 2.7.1.21). Catalysed by thymidine kinase: BSY19_4698.
Thymidine <=> Thymine. Thymidine + Orthophosphate <=> Thymine + 2-Deoxy-D-ribose 1-phosphate (R01570, EC 2.4.2.4). Catalysed by thymidine phosphorylase: deoA (BSY19_566), phnN (BSY19_708).
dTTP => dTMP. dTTP + H2O <=> dTMP + Diphosphate (R11323, EC 3.6.1.9, 3.6.1.-). Catalysed by nucleoside triphosphate diphosphatase: BSY19_2886; nucleoside triphosphate pyrophosphatase: maf (BSY19_1995), BSY19_303.
Adenosine <=> Adenine. Adenosine + Orthophosphate <=> Adenine + alpha-D-Ribose 1-phosphate (R01561, EC 2.4.2.1). Catalysed by purine-nucleoside phosphorylase: BSY19_568; purine-nucleoside/S-methyl-5'-thioadenosine phosphorylase / adenosine deaminase: BSY19_3760.
Xanthine => Xanthosine 5'-phosphate. Xanthosine 5'-phosphate + Diphosphate <=> Xanthine + 5-Phospho-alpha-D-ribose 1-diphosphate (R02142, EC 2.4.2.8). Catalysed by hypoxanthine phosphoribosyltransferase: hpt.
Xanthosine 5'-phosphate => Xanthosine. Xanthosine 5'-phosphate + H2O <=> Xanthosine + Orthophosphate (R02719, EC 3.1.3.5). Catalysed by 5'/3'-nucleotidase: surE; 5'-nucleotidase / UDP-sugar diphosphatase: BSY19_83.
Xanthosine <=> Xanthine. Xanthosine + Orthophosphate <=> Xanthine + alpha-D-Ribose 1-phosphate (R02297, EC 2.4.2.1). Catalysed by purine-nucleoside phosphorylase: BSY19_568.
ATP => AMP. ATP + H2O <=> AMP + Diphosphate (R00087, EC 3.6.1.9). Catalysed by nucleoside triphosphate diphosphatase: BSY19_2886.
GTP => GMP. GTP + H2O <=> GMP + Diphosphate (R00426, EC 3.6.1.9). Catalysed by nucleoside triphosphate diphosphatase: BSY19_2886.
UTP => UMP. UTP + H2O <=> UMP + Diphosphate (R00662, EC 3.6.1.9, 3.6.1.-). Catalysed by nucleoside triphosphate diphosphatase: BSY19_2886; nucleoside triphosphate pyrophosphatase: maf, BSY19_303.
CTP => CMP. CTP + H2O <=> CMP + Diphosphate (R00515, EC 3.6.1.9, 3.6.1.-). Catalysed by nucleoside triphosphate diphosphatase: BSY19_2886; nucleoside triphosphate pyrophosphatase: maf, BSY19_303.
XTP => Xanthosine 5'-phosphate. XTP + H2O <=> Xanthosine 5'-phosphate + Diphosphate (R02720, EC 3.6.1.66). Catalysed by XTP/dITP diphosphohydrolase: rdgB (BSY19_581).
dIDP <=> dITP. ATP + dIDP <=> ADP + dITP (R03530, EC 2.7.4.6). Catalysed by nucleoside-diphosphate kinase: BSY19_2633, BSY19_5308.
dITP => 2'-Deoxyinosine 5'-phosphate. dITP + H2O <=> 2'-Deoxyinosine 5'-phosphate + Diphosphate (R03531, EC 3.6.1.66). Catalysed by XTP/dITP diphosphohydrolase: rdgB.
2'-Deoxyinosine 5'-phosphate => Deoxyinosine. 2'-Deoxyinosine 5'-phosphate + H2O <=> Deoxyinosine + Orthophosphate (R12958, EC 3.1.3.5, 3.1.3.89). Catalysed by 5'/3'-nucleotidase: surE; 5'-nucleotidase: BSY19_4093; 5'-nucleotidase / UDP-sugar diphosphatase: BSY19_83.
Deoxyinosine <=> Hypoxanthine. Deoxyinosine + Orthophosphate <=> Hypoxanthine + 2-Deoxy-D-ribose 1-phosphate (R02748, EC 2.4.2.1). Catalysed by purine-nucleoside phosphorylase: BSY19_568.
IDP <=> ITP. ATP + IDP <=> ADP + ITP (R00722, EC 2.7.4.6). Catalysed by nucleoside-diphosphate kinase: BSY19_2633, BSY19_5308.
dAMP <=> dADP. ATP + dAMP <=> ADP + dADP (R01547, EC 2.7.4.3). Catalysed by adenylate kinase: BSY19_3135, BSY19_5317.
dAMP => Deoxyadenosine. dAMP + H2O <=> Deoxyadenosine + Orthophosphate (R02088, EC 3.1.3.5, 3.1.3.89). Catalysed by 5'/3'-nucleotidase: surE; 5'-nucleotidase: BSY19_4093; 5'-nucleotidase / UDP-sugar diphosphatase: BSY19_83.
Deoxyadenosine <=> Adenine. Deoxyadenosine + Orthophosphate <=> Adenine + 2-Deoxy-D-ribose 1-phosphate (R02557, EC 2.4.2.1). Catalysed by purine-nucleoside phosphorylase: BSY19_568.

[Modules complete in this genome]
Adenine ribonucleotide biosynthesis, IMP => ADP,ATP (M00049)
Guanine ribonucleotide biosynthesis, IMP => GDP,GTP (M00050)
Pyrimidine ribonucleotide biosynthesis, UMP => UDP/UTP,CDP/CTP (M00052)
Guanine ribonucleotide degradation, GMP => Urate (M00959)
Adenine ribonucleotide degradation, AMP => Urate (M00958)
